Cofactor and Prosthetic Group Biosynthesis in an organism or community that the file does not name
Subsystem of SRR9222121.asm1 (Gibbons-Lab/2021_microbiome_course_data), a genome-scale metabolic model of an organism or community that the file does not name. It holds 113 reactions and 151 genes.
The model file names no subsystems; reactions are grouped by the subsystem or pathway that their identifiers have in BiGG, VMH, KEGG or MetaCyc, so a group may be only a fragment of its pathway.

1. P-aminobenzoyl-glutamate hydrolase (4ABZGLUH)
   4-aminobenzoyl-glutamate + H2O <=> 4-Aminobenzoate + L-Glutamate  (cytosol)
   Genes: k141_1248_252 and k141_865_1

2. Dihydropteroate synthase (DHPS2), EC 2.5.1.15
   4-Aminobenzoate + 6-hydroxymethyl-dihydropterin pyrophosphate => Dihydropteroate + Diphosphate  (cytosol)
   Genes: k141_1035_2 or k141_1138_7

3. Dihydrofolate synthase (DHFS), EC 6.3.2.12, 6.3.2.17
   ATP + Dihydropteroate + L-Glutamate => ADP + 7,8-Dihydrofolate + H+ + Phosphate  (cytosol)
   Genes: k141_539_2 or k141_752_45

4. Dihydrofolate reductase (DHFR), EC 1.5.1.3
   7,8-Dihydrofolate + H+ + Nicotinamide adenine dinucleotide phosphate - reduced <=> Nicotinamide adenine dinucleotide phosphate + 5,6,7,8-Tetrahydrofolate  (cytosol)
   Genes: k141_1138_50 or k141_1138_7 or k141_1248_271 or k141_632_2 or k141_778_168 or k141_778_169

5. Glutamyl-tRNA synthetase (GLUTRS), EC 6.1.1.17, 6.1.1.24
   ATP + L-Glutamate + TRNA (Glu) => AMP + L-Glutamyl-tRNA(Glu) + Diphosphate  (cytosol)
   Genes: k141_1135_2 or k141_1248_50 or k141_868_8 or (k141_1135_2 and k141_1248_50)

6. Glutamyl-tRNA reductase (GLUTRR), EC 1.2.1.70
   L-Glutamyl-tRNA(Glu) + H+ + Nicotinamide adenine dinucleotide phosphate - reduced => L-Glutamate 1-semialdehyde + Nicotinamide adenine dinucleotide phosphate + TRNA (Glu)  (cytosol)
   Genes: k141_1287_1 or k141_98_3

7. Glutamate-1-semialdehyde aminotransferase (G1SAT), EC 5.4.3.8
   L-Glutamate 1-semialdehyde <=> 5-Amino-4-oxopentanoate  (cytosol)
   Genes: k141_1287_2

8. Porphobilinogen synthase (PPBNGS), EC 4.2.1.24
   2 5-Amino-4-oxopentanoate => 2 H2O + H+ + Porphobilinogen  (cytosol)
   Genes: k141_1287_6 or k141_340_8

9. Hydroxymethylbilane synthase (HMBS), EC 2.5.1.61, 4.3.1.8
   H2O + 4 Porphobilinogen => Hydroxymethylbilane + 4 Ammonium  (cytosol)
   Genes: k141_1287_4 or k141_310_1

10. Uroporphyrinogen-III synthase (UPP3S), EC 4.2.1.75
   Hydroxymethylbilane => H2O + Uroporphyrinogen III  (cytosol)
   Genes: k141_1287_5

11. Uroporphyrinogen methyltransferase (UPP3MT), EC 2.1.1.107
   2 S-Adenosyl-L-methionine + Uroporphyrinogen III => 2 S-Adenosyl-L-homocysteine + Dihydrosirohydrochlorin + H+  (cytosol)
   Genes: k141_1287_5 or (k141_1287_5 and k141_1287_7)

12. Sirohydrochlorin dehydrogenase (NAD) (SHCHD2), EC 1.3.1.76
   Dihydrosirohydrochlorin + Nicotinamide adenine dinucleotide => H+ + Nicotinamide adenine dinucleotide - reduced + Sirohydrochlorin  (cytosol)
   Genes: k141_1287_5 or k141_1287_7 or (k141_1287_5 and k141_1287_7)

13. Sirohydrochlorin ferrochelatase (SHCHF), EC 4.99.1.4
   Fe2+ + Sirohydrochlorin => 3 H+ + Siroheme  (cytosol)
   Genes: k141_1287_5 or k141_1287_7 or (k141_1287_5 and k141_1287_7)

14. Uroporphyrinogen decarboxylase (uroporphyrinogen III) (UPPDC1), EC 4.1.1.37
   4 H+ + Uroporphyrinogen III => 4 CO2 + Coproporphyrinogen III  (cytosol)
   Genes: k141_1296_4

15. Coproporphyrinogen oxidase (O2 required) (CPPPGO), EC 1.3.3.3
   Coproporphyrinogen III + 2 H+ + O2 => 2 CO2 + 2 H2O + Protoporphyrinogen IX  (cytosol)
   Genes: k141_604_58 or k141_654_119 or k141_91_1 or (k141_604_58 and k141_91_1)

16. Protoporphyrinogen oxidase (aerobic) (PPPGO), EC 1.3.3.4
   1.5 O2 + Protoporphyrinogen IX => 3 H2O + Protoporphyrin  (cytosol)
   Genes: k141_98_1

17. Ferrochelatase (FCLT), EC 4.99.1.1
   Fe2+ + Protoporphyrin => 2 H+ + Protoheme  (cytosol)
   Genes: k141_789_4

18. Oxygen Independent coproporphyrinogen-III oxidase (CPPPGO2), EC 1.3.98.3, 1.3.99.22
   2 S-Adenosyl-L-methionine + Coproporphyrinogen III => 2 CO2 + 2 5'-Deoxyadenosine + 2 L-Methionine + Protoporphyrinogen IX  (cytosol)
   Genes: k141_604_58 or k141_654_119 or k141_91_1 or k141_99_4

19. 5'-deoxyadenosine nuclosidase (5DOAN)
   5'-Deoxyadenosine + H2O => 5'-deoxyribose + Adenine  (cytosol)
   Genes: k141_604_26

20. O-Phospho-4-hydroxy-L-threonine:2-oxoglutarate aminotransferase (OHPBAT), EC 2.6.1.52
   L-Glutamate + 2-Oxo-3-hydroxy-4-phosphobutanoate <=> 2-Oxoglutarate + O-Phospho-4-hydroxy-L-threonine  (cytosol)
   Genes: k141_664_1

21. 4-Hydroxy-L-threonine synthase (4HTHRS), EC 4.2.3.1
   H2O + O-Phospho-4-hydroxy-L-threonine => 4-Hydroxy-L-threonine + Phosphate  (cytosol)
   Genes: k141_11_2

22. Pyridoxal 5-phosphate synthase (PYDXS), EC 4.3.3.6
   Glyceraldehyde 3-phosphate + L-Glutamine + D-Ribulose 5-phosphate <=> L-Glutamate + 3 H2O + H+ + Phosphate + Pyridoxal 5'-phosphate  (cytosol)
   Genes: k141_868_51 or (k141_868_51 and k141_868_52)

23. D-alanine transaminase (ALATA_D2)
   D-Alanine + Pyridoxal 5'-phosphate => Pyridoxamine 5'-phosphate + Pyruvate  (cytosol)
   Genes: k141_1248_13

24. Hypothetical enyme (HYPOE), EC 3.1.3.74
   H2O + Pyridoxamine 5'-phosphate => Phosphate + Pyridoxamine  (cytosol)

25. Pyridoxamine 5'-phosphate oxidase (PYAM5PO), EC 1.4.3.5
   H2O + O2 + Pyridoxamine 5'-phosphate => Hydrogen peroxide + Ammonium + Pyridoxal 5'-phosphate  (cytosol)

26. Alanine transaminase (ALATA_L2)
   L-Alanine + Pyridoxal 5'-phosphate => Pyridoxamine 5'-phosphate + Pyruvate  (cytosol)
   Genes: k141_1248_13

27. 1-deoxy-D-xylulose 5-phosphate synthase (DXPS), EC 2.2.1.7
   Glyceraldehyde 3-phosphate + H+ + Pyruvate => CO2 + 1-deoxy-D-xylulose 5-phosphate  (cytosol)
   Genes: k141_1138_23 or k141_1352_80

28. 1-deoxy-D-xylulose reductoisomerase (DXPRIi), EC 1.1.1.267
   1-deoxy-D-xylulose 5-phosphate + H+ + Nicotinamide adenine dinucleotide phosphate - reduced => 2-C-methyl-D-erythritol 4-phosphate + Nicotinamide adenine dinucleotide phosphate  (cytosol)
   Genes: k141_1048_2 or k141_1262_3

29. 2-C-methyl-D-erythritol 4-phosphate cytidylyltransferase (MEPCT), EC 2.7.7.60
   2-C-methyl-D-erythritol 4-phosphate + CTP + H+ => 4-(cytidine 5'-diphospho)-2-C-methyl-D-erythritol + Diphosphate  (cytosol)
   Genes: k141_1248_43 or k141_1248_48

30. 4-(cytidine 5'-diphospho)-2-C-methyl-D-erythritol kinase (CDPMEK), EC 2.7.1.148
   4-(cytidine 5'-diphospho)-2-C-methyl-D-erythritol + ATP => 2-phospho-4-(cytidine 5'-diphospho)-2-C-methyl-D-erythritol + ADP + H+  (cytosol)
   Genes: k141_1216_20 or k141_50_2

31. 2-C-methyl-D-erythritol 2,4-cyclodiphosphate synthase (MECDPS), EC 4.6.1.12
   2-phospho-4-(cytidine 5'-diphospho)-2-C-methyl-D-erythritol => 2-C-methyl-D-erythritol 2,4-cyclodiphosphate + CMP  (cytosol)
   Genes: k141_1248_48

32. 2C-methyl-D-erythritol 2,4 cyclodiphosphate dehydratase (MECDPDH2)
   2-C-methyl-D-erythritol 2,4-cyclodiphosphate + Nicotinamide adenine dinucleotide - reduced => 1-hydroxy-2-methyl-2-(E)-butenyl 4-diphosphate + H2O + Nicotinamide adenine dinucleotide  (cytosol)
   Genes: k141_893_44

33. 1-hydroxy-2-methyl-2-(E)-butenyl 4-diphosphate reductase (dmpp) (DMPPS), EC 1.17.1.2
   1-hydroxy-2-methyl-2-(E)-butenyl 4-diphosphate + H+ + Nicotinamide adenine dinucleotide - reduced => Dimethylallyl diphosphate + H2O + Nicotinamide adenine dinucleotide  (cytosol)
   Genes: k141_1502_3 or k141_695_1 or k141_893_38

34. Dimethylallyltranstransferase (DMATT), EC 2.5.1.1
   Dimethylallyl diphosphate + Isopentenyl diphosphate => Geranyl diphosphate + Diphosphate  (cytosol)
   Genes: k141_1352_79 or k141_466_3

35. Geranyltranstransferase (GRTT), EC 2.5.1.10
   Geranyl diphosphate + Isopentenyl diphosphate => Farnesyl diphosphate + Diphosphate  (cytosol)
   Genes: k141_1262_5 or k141_1352_79 or k141_466_3 or k141_687_4

36. Octaprenyl pyrophosphate synthase (OCTDPS), EC 2.5.1.90
   Farnesyl diphosphate + 5 Isopentenyl diphosphate => All-trans-Octaprenyl diphosphate + 5 Diphosphate  (cytosol)
   Genes: k141_466_3 or k141_974_45

37. 1,4-dihydroxy-2-naphthoate octaprenyltransferase (DHNAOT4), EC 2.5.1.74
   1,4-Dihydroxy-2-naphthoate + H+ + All-trans-Octaprenyl diphosphate => 2-Demethylmenaquinol 8 + CO2 + Diphosphate  (cytosol)
   Genes: k141_1138_67 and k141_1138_68

38. S-adenosylmethione:2-demthylmenaquinole methyltransferase (menaquinone 8) (AMMQLT8), EC 2.1.1.163
   2-Demethylmenaquinol 8 + S-Adenosyl-L-methionine => S-Adenosyl-L-homocysteine + H+ + Menaquinol 8  (cytosol)
   Genes: k141_676_3

39. Undecaprenyl diphosphate synthase (UDCPDPS), EC 2.5.1.31
   Farnesyl diphosphate + 8 Isopentenyl diphosphate + H+ => 8 Diphosphate + Undecaprenyl diphosphate  (cytosol)
   Genes: k141_1262_5 or k141_687_4 or (k141_1262_5 and k141_974_45)

40. 1-hydroxy-2-methyl-2-(E)-butenyl 4-diphosphate reductase (ipdp) (IPDPS), EC 1.17.1.2
   1-hydroxy-2-methyl-2-(E)-butenyl 4-diphosphate + H+ + Nicotinamide adenine dinucleotide - reduced => H2O + Isopentenyl diphosphate + Nicotinamide adenine dinucleotide  (cytosol)
   Genes: k141_1502_3 or k141_695_1 or k141_893_38

41. Thiazole phosphate synthesis (THZPSN)
   ATP + L-Cysteine + 1-deoxy-D-xylulose 5-phosphate + L-Tyrosine => 4-Hydroxy-benzyl alcohol + 4-Methyl-5-(2-phosphoethyl)-thiazole + L-Alanine + AMP + CO2 + H2O + H+ + Diphosphate  (cytosol)
   Genes: k141_1435_6 or k141_1457_2 or k141_385_5 or k141_822_28 or (k141_1457_2 and k141_385_5) or (k141_1457_2 and k141_654_34) or (k141_1457_2 and k141_822_28)

42. Thiamine-phosphate diphosphorylase (TMPPP), EC 2.5.1.3
   2-Methyl-4-amino-5-hydroxymethylpyrimidine diphosphate + 4-Methyl-5-(2-phosphoethyl)-thiazole + H+ => Diphosphate + Thiamin monophosphate  (cytosol)
   Genes: k141_1261_10 or k141_1261_9 or k141_895_4

43. Thiamine-phosphate kinase (TMPK), EC 2.7.4.16
   ATP + Thiamin monophosphate => ADP + Thiamine diphosphate  (cytosol)
   Genes: k141_1435_6

44. Thiamin pyrophosphatase (TDP), EC 3.6.1.-, 3.6.1.15
   H2O + Thiamine diphosphate => H+ + Phosphate + Thiamin monophosphate  (cytosol)
   Genes: k141_1278_4

45. Pyridoxal 5-phosphate phosphatase (PYDXPP), EC 3.1.3.74
   H2O + Pyridoxal 5'-phosphate => Phosphate + Pyridoxal  (cytosol)
   Genes: k141_1216_37 or k141_1339_20

46. 4-aminobenzoate synthase (ADCL), EC 4.1.3.38
   4-amino-4-deoxychorismate => 4-Aminobenzoate + H+ + Pyruvate  (cytosol)
   Genes: k141_604_32 or k141_844_2

47. Adenosyl cobinamide kinase (ADOCBIK), EC 2.7.1.156
   Adenosyl cobinamide + ATP => Adenosyl cobinamide phosphate + ADP + H+  (cytosol)
   Genes: k141_868_153

48. S-adenosylmethione:2-demethylmenaquinone methyltransferase (AMMQT8_2)
   2-Demethylmenaquinone 8 + S-Adenosyl-L-methionine => S-Adenosyl-L-homocysteine + H+ + Menaquinone 8  (cytosol)
   Genes: k141_676_3

49. L-aspartate oxidase (ASPO4)
   L-Aspartate + Menaquinone 8 => H+ + Iminoaspartate + Menaquinol 8  (cytosol)
   Genes: k141_195_2 or k141_983_2

50. Quinolinate synthase (QULNS), EC 2.5.1.72
   Dihydroxyacetone phosphate + Iminoaspartate => 2 H2O + Phosphate + Quinolinate  (cytosol)

51. Nicotinate-nucleotide diphosphorylase (carboxylating) (NNDPR), EC 2.4.2.19
   2 H+ + 5-Phospho-alpha-D-ribose 1-diphosphate + Quinolinate => CO2 + Nicotinate D-ribonucleotide + Diphosphate  (cytosol)

52. Aspartate 1-decarboxylase (ASP1DC), EC 4.1.1.11, 4.1.1.15
   L-Aspartate + H+ => Beta-Alanine + CO2  (cytosol)
   Genes: k141_1428_3

53. Pantothenate synthase (PANTS), EC 6.3.2.1
   Beta-Alanine + ATP + (R)-Pantoate => AMP + H+ + (R)-Pantothenate + Diphosphate  (cytosol)
   Genes: k141_755_6

54. Pantothenate kinase (PNTK), EC 2.7.1.33
   ATP + (R)-Pantothenate => D-4'-Phosphopantothenate + ADP + H+  (cytosol)
   Genes: k141_551_24 or k141_604_28

55. Phosphopantothenate-cysteine ligase (PPNCL2), EC 6.3.2.5
   D-4'-Phosphopantothenate + CTP + L-Cysteine => N-((R)-4-Phosphopantothenoyl)-L-cysteine + CMP + H+ + Diphosphate  (cytosol)
   Genes: k141_551_25

56. Phosphopantothenoylcysteine decarboxylase (PPCDC), EC 4.1.1.36
   N-((R)-4-Phosphopantothenoyl)-L-cysteine + H+ => CO2 + Pantetheine 4'-phosphate  (cytosol)
   Genes: k141_551_25

57. Pantetheine-phosphate adenylyltransferase (PTPATi), EC 2.7.7.3
   ATP + H+ + Pantetheine 4'-phosphate => Dephospho-CoA + Diphosphate  (cytosol)
   Genes: k141_240_1 or k141_778_33

58. Dephospho-CoA kinase (DPCOAK), EC 2.7.1.24
   ATP + Dephospho-CoA => ADP + Coenzyme A + H+  (cytosol)
   Genes: k141_974_22

59. L-aspartate oxidase (ASPO3)
   L-Aspartate + Ubiquinone-8 => H+ + Iminoaspartate + Ubiquinol-8  (cytosol)
   Genes: k141_195_2 or k141_983_2

60. L-aspartate oxidase (ASPO5), EC 1.5.99
   L-Aspartate + Fumarate => H+ + Iminoaspartate + Succinate  (cytosol)
   Genes: k141_1429_1 or k141_195_2 or k141_301_3 or k141_983_2

61. L-aspartate oxidase (ASPO6), EC 1.4.3.16
   L-Aspartate + O2 => Hydrogen peroxide + H+ + Iminoaspartate  (cytosol)
   Genes: k141_1429_1 or k141_195_2 or k141_223_1 or k141_911_1 or k141_983_2

62. 3,4-Dihydroxy-2-butanone-4-phosphate synthase (DB4PS), EC 4.1.99.12
   D-Ribulose 5-phosphate => 3,4-dihydroxy-2-butanone 4-phosphate + Formate  (cytosol)
   Genes: k141_339_1

63. Riboflavin synthase (RBFSa), EC 2.5.1.78, 2.5.1.9
   4-(1-D-Ribitylamino)-5-aminouracil + 3,4-dihydroxy-2-butanone 4-phosphate => 6,7-Dimethyl-8-(1-D-ribityl)lumazine + 2 H2O + Phosphate  (cytosol)
   Genes: k141_1435_3 or k141_1435_4 or (k141_1435_3 and k141_1435_4)

64. Riboflavin synthase (RBFSb), EC 2.5.1.9
   2 6,7-Dimethyl-8-(1-D-ribityl)lumazine => 4-(1-D-Ribitylamino)-5-aminouracil + Riboflavin C17H20N4O6  (cytosol)
   Genes: k141_1435_3 or (k141_1435_3 and k141_1435_4)

65. Flavin reductase (FLVR), EC 1.5.1.30, 1.5.1.41
   H+ + Nicotinamide adenine dinucleotide phosphate - reduced + Riboflavin C17H20N4O6 => Nicotinamide adenine dinucleotide phosphate + Reduced riboflavin  (cytosol)
   Genes: k141_1248_173

66. Riboflavin kinase (RBFK), EC 2.7.1.26
   ATP + Riboflavin C17H20N4O6 => ADP + FMN C17H19N4O9P + H+  (cytosol)
   Genes: k141_548_2 or k141_604_56 or k141_712_1

67. FMN adenylyltransferase (FMNAT), EC 2.7.7.2
   ATP + FMN C17H19N4O9P + H+ => Flavin adenine dinucleotide oxidized + Diphosphate  (cytosol)
   Genes: k141_604_56 or k141_712_1

68. FMN reductase (FMNRx), EC 1.5.1.-, 1.5.1.36, 1.5.1.39, 1.5.1.41, 1.5.1.42
   FMN C17H19N4O9P + H+ + Nicotinamide adenine dinucleotide - reduced => Reduced FMN + Nicotinamide adenine dinucleotide  (cytosol)
   Genes: k141_480_1 or k141_654_155

69. FMN reductase (FMNRx2), EC 1.5.1.-, 1.5.1.38, 1.5.1.39
   FMN C17H19N4O9P + H+ + Nicotinamide adenine dinucleotide phosphate - reduced => Reduced FMN + Nicotinamide adenine dinucleotide phosphate  (cytosol)
   Genes: k141_1138_93 or k141_1248_173 or k141_654_155

70. 1,4-dihydroxy-2-napthoyl-CoA synthase (DHNCOAS)
   H+ + O-Succinylbenzoyl-CoA => 1,4-dihydroxy-2-napthoyl-CoA + H2O  (cytosol)
   Genes: k141_1124_1

71. 1,4-dihydroxy-2-napthoyl-CoA thioesterase (DHNCOAT)
   1,4-dihydroxy-2-napthoyl-CoA + H2O => Coenzyme A + 1,4-Dihydroxy-2-naphthoate + H+  (cytosol)

72. Erythrose 4-phosphate dehydrogenase (E4PD), EC 1.2.1.72
   D-Erythrose 4-phosphate + H2O + Nicotinamide adenine dinucleotide <=> 4-Phospho-D-erythronate + 2 H+ + Nicotinamide adenine dinucleotide - reduced  (cytosol)
   Genes: k141_1248_125 or k141_1504_2

73. Erythronate 4-phosphate (4per) dehydrogenase (PERD), EC 1.1.1.290
   4-Phospho-D-erythronate + Nicotinamide adenine dinucleotide <=> H+ + Nicotinamide adenine dinucleotide - reduced + 2-Oxo-3-hydroxy-4-phosphobutanoate  (cytosol)
   Genes: k141_740_2 or k141_76_83

74. GDP diphosphokinase (GDPDPK), EC 2.7.6.5
   ATP + GDP => AMP + H+ + Guanosine 3',5'-bis(diphosphate)  (cytosol)
   Genes: k141_107_1 or k141_125_4 or k141_668_2 or k141_778_206

75. Guanosine-3',5'-bis(diphosphate) 3'-diphosphatase (PPGPPDP), EC 3.1.7.2
   H2O + Guanosine 3',5'-bis(diphosphate) => GDP + Diphosphate  (cytosol)
   Genes: k141_107_1 or k141_125_4 or k141_778_206

76. Glutathione oxidoreductase (GTHOr), EC 1.8.1.7
   Oxidized glutathione + H+ + Nicotinamide adenine dinucleotide phosphate - reduced <=> 2 Reduced glutathione + Nicotinamide adenine dinucleotide phosphate  (cytosol)
   Genes: k141_1020_1 or k141_1248_217 or k141_642_1

77. Glutathione hydralase (periplasmic) (GTHRDHpp), EC 3.4.19.13
   Reduced glutathione + H2O => Cys Gly + L-Glutamate  (periplasm)
   Genes: k141_953_5

78. GTP cyclohydrolase I (GTPCI), EC 3.5.4.16
   GTP + H2O => 2-Amino-4-hydroxy-6-(erythro-1,2,3-trihydroxypropyl)dihydropteridine triphosphate + Formate + H+  (cytosol)
   Genes: k141_1183_1 or k141_1352_50 or k141_654_100

79. Dihydroneopterin triphosphate pyrophosphatase (DNTPPA), EC 3.6.1.67
   2-Amino-4-hydroxy-6-(erythro-1,2,3-trihydroxypropyl)dihydropteridine triphosphate + H2O => Dihydroneopterin monophosphate + H+ + Diphosphate  (cytosol)
   Genes: k141_1289_3 or k141_237_3 or k141_392_3 or k141_868_84 or k141_882_7 or k141_891_3

80. Dihydroneopterin monophosphate dephosphorylase (DNMPPA), EC 3.6.1.-
   Dihydroneopterin monophosphate + H2O => Dihydroneopterin + Phosphate  (cytosol)
   Genes: k141_392_3 or k141_778_38 or k141_868_84 or k141_882_7 or k141_891_3

81. Dihydroneopterin aldolase reversible (DHNPA2r), EC 4.1.2.25
   Dihydroneopterin <=> 6-hydroxymethyl dihydropterin + Glycolaldehyde  (cytosol)

82. 6-hydroxymethyl-dihydropterin pyrophosphokinase (HPPK2), EC 2.7.6.3
   6-hydroxymethyl dihydropterin + ATP => 6-hydroxymethyl-dihydropterin pyrophosphate + AMP + H+  (cytosol)
   Genes: k141_1035_2 or k141_1138_7 or k141_1138_9 or k141_755_3

83. GTP cyclohydrolase II (25drapp) (GTPCII2), EC 3.5.4.25
   GTP + 3 H2O => 2,5-Diamino-6-(ribosylamino)-4-(3H)-pyrimidinone 5'-phosphate + Formate + 2 H+ + Diphosphate  (cytosol)
   Genes: k141_339_1

84. Diaminohydroxyphosphoribosylaminopryrimidine deaminase (25drapp) (DHPPDA2), EC 3.5.4.26
   2,5-Diamino-6-(ribosylamino)-4-(3H)-pyrimidinone 5'-phosphate + H2O + H+ => 5-Amino-6-(5'-phosphoribosylamino)uracil + Ammonium  (cytosol)
   Genes: k141_1435_2

85. 5-amino-6-(5-phosphoribosylamino)uracil reductase (APRAUR), EC 1.1.1.193
   5-Amino-6-(5'-phosphoribosylamino)uracil + H+ + Nicotinamide adenine dinucleotide phosphate - reduced => 5-Amino-6-(5'-phosphoribitylamino)uracil + Nicotinamide adenine dinucleotide phosphate  (cytosol)
   Genes: k141_1435_2

86. Pyrimidine phosphatase (PMDPHT), EC 3.1.3.-, 3.1.3.104
   5-Amino-6-(5'-phosphoribitylamino)uracil + H2O => 4-(1-D-Ribitylamino)-5-aminouracil + Phosphate  (cytosol)
   Genes: k141_125_19 or (k141_1435_3 and k141_1435_4)

87. GTP diphosphokinase (GTPDPK), EC 2.7.6.5
   ATP + GTP => AMP + Guanosine 3'-diphosphate 5'-triphosphate + H+  (cytosol)
   Genes: k141_125_4 or k141_668_2 or k141_778_206

88. Guanosine 3'-diphosphate 5'-triphosphate 3'-diphosphatase (GDPTPDP), EC 3.1.7.2
   Guanosine 3'-diphosphate 5'-triphosphate + H2O => GTP + Diphosphate  (cytosol)
   Genes: k141_107_1

89. Guanosine-5'-triphosphate,3'-diphosphate diphosphatase (GTPDPDP), EC 3.6.1.11, 3.6.1.40
   Guanosine 3'-diphosphate 5'-triphosphate + H2O => H+ + Phosphate + Guanosine 3',5'-bis(diphosphate)  (cytosol)
   Genes: k141_240_4

90. Hydroxyethylthiazole kinase (HETZK), EC 2.7.1.50
   4-Methyl-5-(2-hydroxyethyl)-thiazole + ATP => 4-Methyl-5-(2-phosphoethyl)-thiazole + ADP + H+  (cytosol)
   Genes: k141_1261_10 or k141_1261_11 or k141_895_3

91. Hydroxymethylpyrimidine kinase (ATP) (HMPK1), EC 2.7.1.49
   4-Amino-5-hydroxymethyl-2-methylpyrimidine + ATP => 4-Amino-2-methyl-5-phosphomethylpyrimidine + ADP + H+  (cytosol)
   Genes: k141_1261_9 or k141_579_12

92. Phosphomethylpyrimidine kinase (PMPK), EC 2.7.4.7
   4-Amino-2-methyl-5-phosphomethylpyrimidine + ATP => 2-Methyl-4-amino-5-hydroxymethylpyrimidine diphosphate + ADP  (cytosol)
   Genes: k141_1261_9 or k141_579_12 or k141_822_11

93. 2-Methyl-4-amino-5-hydroxymethylpyrimidine diphosphatase (2MAHMP)
   2-Methyl-4-amino-5-hydroxymethylpyrimidine diphosphate + H2O => 4-Amino-2-methyl-5-phosphomethylpyrimidine + H+ + Phosphate  (cytosol)
   Genes: k141_1339_20

94. Isochorismate synthase (ICHORS), EC 5.4.4.2
   Chorismate <=> Isochorismate  (cytosol)

95. Isochorismatase (ICHORT), EC 3.3.2.1
   H2O + Isochorismate => 2,3-Dihydro-2,3-dihydroxybenzoate + Pyruvate  (cytosol)
   Genes: k141_604_67

96. 2,3-dihydro-2,3-dihydroxybenzoate dehydrogenase (DHBD), EC 1.3.1.28
   2,3-Dihydro-2,3-dihydroxybenzoate + Nicotinamide adenine dinucleotide <=> 2,3-Dihydroxybenzoate + H+ + Nicotinamide adenine dinucleotide - reduced  (cytosol)
   Genes: k141_1248_271 or k141_392_4 or k141_762_55

97. L threonine kinase (LTHRK), EC 2.7.1.177
   ATP + L-Threonine => ADP + H+ + L-Threonine O-3-phosphate  (cytosol)
   Genes: k141_365_2 or k141_778_111 or k141_868_149

98. L threonine phosphate decarboxylase (THRPDC), EC 4.1.1.81
   H+ + L-Threonine O-3-phosphate => D-1-Aminopropan-2-ol O-phosphate + CO2  (cytosol)
   Genes: k141_868_158

99. 3-methyl-2-oxobutanoate hydroxymethyltransferase (MOHMT), EC 2.1.2.11
   3-Methyl-2-oxobutanoate + H2O + 5,10-Methylenetetrahydrofolate => 2-Dehydropantoate + 5,6,7,8-Tetrahydrofolate  (cytosol)
   Genes: k141_755_4 or k141_755_5

100. 2-dehydropantoate 2-reductase (DPR), EC 1.1.1.169
   2-Dehydropantoate + H+ + Nicotinamide adenine dinucleotide phosphate - reduced => Nicotinamide adenine dinucleotide phosphate + (R)-Pantoate  (cytosol)
   Genes: k141_460_4 or k141_593_4

101. NAD diphosphatase (NADDP), EC 3.6.1.22, 3.6.1.9
   H2O + Nicotinamide adenine dinucleotide => AMP + 2 H+ + NMN  (cytosol)
   Genes: k141_237_3 or k141_637_2 or k141_905_7 or k141_974_50

102. Nicotinamide-nucleotide adenylyltransferase (NMNAT), EC 2.7.7.1, 2.7.7.18
   ATP + H+ + NMN => Nicotinamide adenine dinucleotide + Diphosphate  (cytosol)
   Genes: k141_1224_4 or k141_604_25

103. Nicotinamide-nucleotide amidase (NMNDA), EC 3.5.1.42
   H2O + NMN => Ammonium + Nicotinate D-ribonucleotide  (cytosol)
   Genes: k141_1435_8

104. NAD kinase (NADK), EC 2.7.1.23
   ATP + Nicotinamide adenine dinucleotide => ADP + H+ + Nicotinamide adenine dinucleotide phosphate  (cytosol)
   Genes: k141_125_3 or k141_1309_2 or k141_1426_1

105. NAD nucleosidase (NADN), EC 3.2.2.5, 3.2.2.6, 3.5.1.-
   H2O + Nicotinamide adenine dinucleotide => ADPribose + H+ + Nicotinamide  (cytosol)

106. Nicotinamidase (NNAM), EC 3.5.1.19
   H2O + Nicotinamide => Nicotinate + Ammonium  (cytosol)
   Genes: k141_1458_4

107. Nicotinic acid mononucleotide pyrophosphorylase (NAMNPP), EC 6.3.4.21
   ATP + H2O + Nicotinate + 5-Phospho-alpha-D-ribose 1-diphosphate => ADP + Nicotinate D-ribonucleotide + Phosphate + Diphosphate  (cytosol)
   Genes: k141_1182_1 or k141_604_68

108. NAD synthase (nh3) (NADS1), EC 6.3.1.5, 6.3.5.1
   ATP + Deamino-NAD+ + Ammonium => AMP + H+ + Nicotinamide adenine dinucleotide + Diphosphate  (cytosol)
   Genes: k141_604_24 or k141_892_3

109. Naphthoate synthase (NPHS), EC 4.1.3.36
   O-Succinylbenzoyl-CoA => Coenzyme A + 1,4-Dihydroxy-2-naphthoate  (cytosol)
   Genes: k141_1124_1

110. PDBL_3
   Dihydroxyacetone phosphate + L-Glutamine + D-Ribulose 5-phosphate => L-Glutamate + 3 H2O + H+ + Phosphate + Pyridoxal 5'-phosphate  (cytosol)
   Genes: k141_868_51 and k141_868_52

111. PDBL_4
   Dihydroxyacetone phosphate + L-Glutamine + Alpha-D-Ribose 5-phosphate => L-Glutamate + 3 H2O + H+ + Phosphate + Pyridoxal 5'-phosphate  (cytosol)
   Genes: k141_868_51 and k141_868_52

112. Pyridoxine 5-phosphate phosphatase (PDXPP), EC 3.1.3.74
   H2O + Pyridoxine 5'-phosphate => Phosphate + Pyridoxine  (cytosol)
   Genes: k141_1216_37

113. Pyridoxine kinase (PYDXNK), EC 2.7.1.35
   ATP + Pyridoxine => ADP + H+ + Pyridoxine 5'-phosphate  (cytosol)

Genes: k141_1339_20, k141_1248_252, k141_865_1, k141_11_2, k141_604_26, k141_604_32, k141_844_2, k141_868_153, k141_1248_13, k141_676_3, k141_1435_2, k141_1428_3, k141_195_2, k141_983_2, k141_1429_1, k141_301_3, k141_223_1, k141_911_1, k141_1216_20, k141_50_2, k141_604_58, k141_654_119, k141_91_1, k141_99_4, k141_339_1, k141_1248_271, k141_392_4, k141_762_55, k141_1138_50, k141_1138_7, k141_632_2, k141_778_168, k141_778_169, k141_539_2, k141_752_45, k141_1138_67, k141_1138_68, k141_1124_1, k141_1035_2, k141_1352_79, k141_466_3, k141_1502_3, k141_695_1, k141_893_38, k141_392_3, k141_778_38, k141_868_84, k141_882_7, k141_891_3, k141_1289_3, k141_237_3, k141_974_22, k141_460_4, k141_593_4, k141_1048_2, k141_1262_3, k141_1138_23, k141_1352_80, k141_1248_125, k141_1504_2, k141_789_4, k141_1248_173, k141_604_56, k141_712_1, k141_480_1, k141_654_155, k141_1138_93, k141_1287_2, k141_107_1, k141_125_4, k141_668_2, k141_778_206, k141_1287_1, k141_98_3, k141_1135_2, k141_1248_50, k141_868_8, k141_1262_5, k141_687_4, k141_1020_1, k141_1248_217, k141_642_1, k141_953_5, k141_1183_1, k141_1352_50, k141_654_100, k141_240_4, k141_1261_10, k141_1261_11, k141_895_3, k141_1287_4, k141_310_1, k141_1261_9, k141_579_12, k141_1138_9, k141_755_3, k141_604_67, k141_365_2, k141_778_111, k141_868_149, k141_893_44, k141_1248_48, k141_1248_43, k141_755_4, k141_755_5, k141_637_2, k141_905_7, k141_974_50, k141_125_3, k141_1309_2, k141_1426_1, k141_604_24, k141_892_3, k141_1182_1, k141_604_68, k141_1224_4, k141_604_25, k141_1435_8, k141_1458_4, k141_974_45, k141_664_1, k141_755_6, k141_868_51, k141_868_52, k141_1216_37, k141_740_2, k141_76_83, k141_125_19, k141_1435_3, k141_1435_4, k141_822_11, k141_551_24, k141_604_28, k141_1287_6, k141_340_8, k141_551_25, k141_98_1, k141_240_1, k141_778_33, k141_548_2, k141_1287_5, k141_1287_7, k141_1278_4, k141_868_158, k141_1435_6, k141_1457_2, k141_385_5, k141_822_28, k141_654_34, k141_895_4, k141_1296_4